Benzoxazinoid biosynthesis in Vibrio cholerae serotype O1 (strain ATCC 39541 / Ogawa 395 / O395)
Subsystem of Path2Models BMID000000141878, a genome-scale metabolic model of Vibrio cholerae serotype O1 (strain ATCC 39541 / Ogawa 395 / O395). It holds 1 reaction and 2 genes.
The model assigns no subsystems; reactions are grouped by the KEGG pathway of their KEGG reaction, so a group may be only a fragment of its pathway. Arrows are two-way because the pipeline did not curate directions.

1. (1S,2R)-1-C-(indol-3-yl)glycerol 3-phosphate D-glyceraldehyde-3-phosphate-lyase, EC 4.1.2.8, 4.2.1.20
   indole + D-glyceraldehyde 3-phosphate ⇌ (1S,2R)-1-C-(indol-3-yl)glycerol 3-phosphate(2-)  (intracellular)
   Genes: VC0395_A0791 or MetaCyc_GI4W_885_MONOMER